A KEGG organism pathway
Organism: Bacillus haikouensis (Prokaryotes > Bacteria > Bacilli > Bacillus) (part 2 of 2)
Projected from a reference pathway through KEGG orthologs, so not all of it need apply to this organism.

## Further reactions
  Nitrite <=> Nitrate. Nitrite + Acceptor + H2O <=> Nitrate + Reduced acceptor (R00798, EC 1.7.99.-). Catalysed by assimilatory nitrate reductase catalytic subunit: fdhF (KJK41_05675).
  Thiosulfate <=> Tetrathionate. 2 Thiosulfate + Decylubiquinone <=> Tetrathionate + Decylubiquinol (R07177, EC 1.8.5.2). Catalysed by thiosulfate dehydrogenase (quinone) large subunit: KJK41_06285.
  Acetaldehyde <=> Acetate. Acetaldehyde + NAD+ + H2O <=> Acetate + NADH + H+ (R00710, EC 1.2.1.3). Catalysed by aldehyde dehydrogenase (NAD+): KJK41_02250, KJK41_17780.
  Acetaldehyde <=> Acetate. Acetaldehyde + NADP+ + H2O <=> Acetate + NADPH + H+ (R00711, EC 1.2.1.-). Catalysed by aldehyde dehydrogenase: KJK41_17810.
  Glycolaldehyde <=> Glycolate. Glycolaldehyde + NAD+ + H2O <=> Glycolate + NADH + H+ (R01333, EC 1.2.1.21). Catalysed by lactaldehyde dehydrogenase / glycolaldehyde dehydrogenase: aldA (KJK41_02640).
  Glycolate <=> Glyoxylate. Glycolate + Oxygen <=> Glyoxylate + Hydrogen peroxide (R00475, EC 1.1.3.15). Catalysed by glycolate dehydrogenase FAD-linked subunit: glcD (KJK41_05970), KJK41_11535; glycolate dehydrogenase FAD-binding subunit: KJK41_11545; glycolate dehydrogenase iron-sulfur subunit: KJK41_05965, KJK41_11540.
  Glycolate <=> Glyoxylate. Glycolate + Acceptor <=> Glyoxylate + Reduced acceptor (R00476, EC 1.1.99.14). Catalysed by glycolate dehydrogenase FAD-linked subunit: glcD, KJK41_11535; glycolate dehydrogenase FAD-binding subunit: KJK41_11545; glycolate dehydrogenase iron-sulfur subunit: KJK41_05965, KJK41_11540.
  Glycolate <=> Glyoxylate. Glycolate + NAD+ <=> Glyoxylate + NADH + H+ (R00717, EC 1.1.1.26). Catalysed by glyoxylate reductase: KJK41_18085.
  (S)-Malate <=> Glyoxylate. (S)-Malate + CoA <=> Acetyl-CoA + H2O + Glyoxylate (R00472, EC 2.3.3.9). Catalysed by malate synthase: KJK41_11530.
  Pyruvate <=> Phosphoenolpyruvate. ATP + Pyruvate <=> ADP + Phosphoenolpyruvate (R00200, EC 2.7.1.40). Catalysed by pyruvate kinase: pyk (KJK41_16770).
  Pyruvate <=> Acetyl-CoA. Pyruvate + CoA + NAD+ <=> Acetyl-CoA + CO2 + NADH + H+ (R00209, EC 1.2.1.104). Catalysed by pyruvate dehydrogenase E1 component subunit alpha: pdhA (KJK41_02305), pdhA (KJK41_08400); pyruvate dehydrogenase E1 component subunit beta: KJK41_08405; dihydrolipoyl dehydrogenase: lpdA (KJK41_02320), lpdA (KJK41_08415), lpdA (KJK41_14910); pyruvate dehydrogenase E2 component (dihydrolipoyllysine-residue acetyltransferase): KJK41_02315, KJK41_08410.
  Succinate semialdehyde <=> Succinate. Succinate semialdehyde + NAD+ + H2O <=> Succinate + NADH + H+ (R00713, EC 1.2.1.16). Catalysed by succinate-semialdehyde dehydrogenase / glutarate-semialdehyde dehydrogenase: KJK41_05820.
  Succinate semialdehyde <=> Succinate. Succinate semialdehyde + NADP+ + H2O <=> Succinate + NADPH + H+ (R00714, EC 1.2.1.16, 1.2.1.79). Catalysed by succinate-semialdehyde dehydrogenase / glutarate-semialdehyde dehydrogenase: KJK41_05820.
  (S)-3-Hydroxybutanoyl-CoA <=> Acetoacetyl-CoA. (S)-3-Hydroxybutanoyl-CoA + NADP+ <=> Acetoacetyl-CoA + NADPH + H+ (R01976, EC 1.1.1.157). Catalysed by 3-hydroxybutyryl-CoA dehydrogenase: KJK41_02255, KJK41_20985.
  L-Glutamate <=> L-Glutamine. 2 L-Glutamate + 2 Oxidized ferredoxin <=> L-Glutamine + 2-Oxoglutarate + 2 Reduced ferredoxin + 2 H+ (R00021, EC 1.4.7.1). Catalysed by glutamate synthase (ferredoxin): gltB (KJK41_06010).
  L-Glutamate <=> L-Glutamine. 2 L-Glutamate + NADP+ <=> L-Glutamine + 2-Oxoglutarate + NADPH + H+ (R00114, EC 1.4.1.13). Catalysed by glutamate synthase (NADPH) small chain: KJK41_06015.
  L-Glutamate <=> 2-Oxoglutarate. L-Glutamate + NAD+ + H2O <=> 2-Oxoglutarate + Ammonia + NADH + H+ (R00243, EC 1.4.1.2, 1.4.1.3). Catalysed by glutamate dehydrogenase: KJK41_14440, KJK41_17785; glutamate dehydrogenase (NAD(P)+): KJK41_19590.
  2-Oxoglutarate <=> Succinyl-CoA. 2-Oxoglutarate + CoA + NAD+ <=> Succinyl-CoA + CO2 + NADH + H+ (R08549, EC 1.2.1.105). Catalysed by 2-oxoglutarate dehydrogenase E1 component: KJK41_13250; dihydrolipoyl dehydrogenase: lpdA; 2-oxoglutarate dehydrogenase E2 component (dihydrolipoamide succinyltransferase): odhB (KJK41_13245).
  L-Glutamyl-tRNA(Glu) <=> (S)-4-Amino-5-oxopentanoate. L-Glutamyl-tRNA(Glu) + NADPH + H+ <=> (S)-4-Amino-5-oxopentanoate + tRNA(Glu) + NADP+ (R04109, EC 1.2.1.70). Catalysed by glutamyl-tRNA reductase: hemA (KJK41_16350).
  (S)-4-Amino-5-oxopentanoate <=> 5-Aminolevulinate. 5-Aminolevulinate <=> (S)-4-Amino-5-oxopentanoate (R02272, EC 5.4.3.8). Catalysed by glutamate-1-semialdehyde 2,1-aminomutase: KJK41_06410, hemL (KJK41_16325).
  5-Aminolevulinate <=> Porphobilinogen. 2 5-Aminolevulinate <=> Porphobilinogen + 2 H2O (R00036, EC 4.2.1.24). Catalysed by porphobilinogen synthase: hemB (KJK41_16330).
  Porphobilinogen <=> Hydroxymethylbilane. 4 Porphobilinogen + H2O <=> Hydroxymethylbilane + 4 Ammonia (R00084, EC 2.5.1.61). Catalysed by hydroxymethylbilane synthase: hemC (KJK41_16340).
  Hydroxymethylbilane <=> Uroporphyrinogen III. Hydroxymethylbilane <=> Uroporphyrinogen III + H2O (R03165, EC 4.2.1.75). Catalysed by uroporphyrinogen-III synthase: KJK41_16335.
  Isocitrate <=> Glyoxylate. Isocitrate <=> Succinate + Glyoxylate (R00479, EC 4.1.3.1). Catalysed by isocitrate/methylisocitrate lyase: aceA.
  3-Phospho-D-glycerate <=> 3-Phosphonooxypyruvate. 3-Phospho-D-glycerate + NAD+ <=> 3-Phosphonooxypyruvate + NADH + H+ (R01513, EC 1.1.1.95). Catalysed by D-3-phosphoglycerate dehydrogenase / 2-oxoglutarate reductase: KJK41_19105.
  Glycerone phosphate <=> Methylglyoxal. Glycerone phosphate <=> Methylglyoxal + Orthophosphate (R01016, EC 4.2.3.3). Catalysed by methylglyoxal synthase: mgsA (KJK41_14195).
  D-Ribose 5-phosphate <=> 5-Phospho-alpha-D-ribose 1-diphosphate. ATP + D-Ribose 5-phosphate <=> AMP + 5-Phospho-alpha-D-ribose 1-diphosphate (R01049, EC 2.7.6.1). Catalysed by ribose-phosphate pyrophosphokinase: KJK41_00330.
  D-Lysine <=> 6-Amino-2-oxohexanoate. D-Lysine + 2-Oxo acid <=> 6-Amino-2-oxohexanoate + D-Amino acid (R02851, EC 2.6.1.21). Catalysed by D-alanine transaminase: dat (KJK41_17195).
  L-Serine <=> O-Acetyl-L-serine. L-Serine + Acetyl-CoA <=> O-Acetyl-L-serine + CoA (R00586, EC 2.3.1.30). Catalysed by serine O-acetyltransferase: cysE (KJK41_00625), KJK41_19690.
  Hydrogen sulfide + O-Acetyl-L-serine <=> Acetate + L-Cysteine. O-Acetyl-L-serine + Hydrogen sulfide <=> L-Cysteine + Acetate (R00897, EC 2.5.1.47). Catalysed by cysteine synthase: cysK (KJK41_00455), cysK (KJK41_17185).
  L-Serine <=> 5,10-Methylenetetrahydromethanopterin. L-Serine + 5,6,7,8-Tetrahydromethanopterin <=> 5,10-Methylenetetrahydromethanopterin + Glycine + H2O (R09099, EC 2.1.2.1). Catalysed by glycine hydroxymethyltransferase: KJK41_20845.
  2-Phospho-D-glycerate <=> 3-Phospho-D-glycerate (R01518, EC 5.4.2.11, 5.4.2.12). Catalysed by 2,3-bisphosphoglycerate-dependent phosphoglycerate mutase: KJK41_06690, gpmA (KJK41_12405), KJK41_12560, KJK41_14795; 2,3-bisphosphoglycerate-independent phosphoglycerate mutase: gpmI (KJK41_18830).
  alpha-D-Glucose 6-phosphate <=> beta-D-Fructose 6-phosphate (R02740, EC 5.3.1.9). Catalysed by glucose-6-phosphate isomerase: KJK41_17765.
  Homogentisate <=> 4-Maleylacetoacetate. Homogentisate + Oxygen <=> 4-Maleylacetoacetate (R02519, EC 1.13.11.5). Catalysed by homogentisate 1,2-dioxygenase: KJK41_02345.
  2,3-Dihydroxytoluene <=> 2-Hydroxy-6-keto-2,4-heptadienoate. 2,3-Dihydroxytoluene + Oxygen <=> 2-Hydroxy-6-keto-2,4-heptadienoate (R04089, EC 1.13.11.2). Catalysed by catechol 2,3-dioxygenase: KJK41_18475.
  S-(Hydroxymethyl)glutathione <=> S-Formylglutathione. S-(Hydroxymethyl)glutathione + NAD+ <=> S-Formylglutathione + NADH + H+ (R06983, EC 1.1.1.284). Catalysed by S-(hydroxymethyl)glutathione dehydrogenase / alcohol dehydrogenase: KJK41_03485, KJK41_04415, KJK41_10160.
  D-Gluconic acid <=> 6-Phospho-D-gluconate. ATP + D-Gluconic acid <=> ADP + 6-Phospho-D-gluconate (R01737, EC 2.7.1.12). Catalysed by gluconokinase: gntK (KJK41_02480).
  L-Aspartate 4-semialdehyde <=> (2S,4S)-4-Hydroxy-2,3,4,5-tetrahydrodipicolinate. L-Aspartate 4-semialdehyde + Pyruvate <=> (2S,4S)-4-Hydroxy-2,3,4,5-tetrahydrodipicolinate + H2O (R10147, EC 4.3.3.7). Catalysed by 4-hydroxy-tetrahydrodipicolinate synthase: dapA (KJK41_09505).
  L-2,4-Diaminobutanoate <=> 1,3-Diaminopropane. L-2,4-Diaminobutanoate <=> 1,3-Diaminopropane + CO2 (R07650, EC 4.1.1.86). Catalysed by L-2,4-diaminobutyrate decarboxylase: KJK41_18530.
  3-Hydroxypimeloyl-CoA <=> 3-Oxopimeloyl-CoA. 3-Hydroxypimeloyl-CoA + NAD+ <=> 3-Oxopimeloyl-CoA + NADH + H+ (R05305, EC 1.1.1.35). Catalysed by 3-hydroxyacyl-CoA dehydrogenase: KJK41_18295.
  3-Oxopimeloyl-CoA <=> Glutaryl-CoA. 3-Oxopimeloyl-CoA + CoA <=> Glutaryl-CoA + Acetyl-CoA (R05586, EC 2.3.1.16). Catalysed by acetyl-CoA acyltransferase: KJK41_07900, KJK41_18290.
  Ammonia <=> L-Glutamine. ATP + L-Glutamate + Ammonia <=> ADP + Orthophosphate + L-Glutamine (R00253, EC 6.3.1.2). Catalysed by glutamine synthetase: glnA (KJK41_09925).
  Allantoate <=> (S)-Ureidoglycine. Allantoate + H2O <=> (S)-Ureidoglycine + Ammonia + CO2 (R02423, EC 3.5.3.9). Catalysed by allantoate deiminase: KJK41_11655.
  3'-Phosphoadenylyl sulfate <=> Adenylyl sulfate. 3'-Phosphoadenylyl sulfate + H2O <=> Adenylyl sulfate + Orthophosphate (R00508, EC 3.1.3.7). Catalysed by 3'(2'), 5'-bisphosphate nucleotidase: cysQ (KJK41_09725); bifunctional oligoribonuclease and PAP phosphatase NrnA: KJK41_16815.
  O-Succinyl-L-homoserine + Hydrogen sulfide <=> L-Homocysteine + Succinate (R01288, EC 2.5.1.48). Catalysed by cystathionine gamma-synthase: KJK41_10165.
  Thiosulfate <=> Sulfite. Thiosulfate + Cyanide ion <=> Sulfite + Thiocyanate (R01931, EC 2.8.1.1). Catalysed by thiosulfate/3-mercaptopyruvate sulfurtransferase: KJK41_13950.
  D-Glucose 1-phosphate <=> UDP-glucose. UTP + D-Glucose 1-phosphate <=> Diphosphate + UDP-glucose (R00289, EC 2.7.7.9). Catalysed by UTP--glucose-1-phosphate uridylyltransferase: galU (KJK41_20345).
  UDP-glucose <=> UDP-glucuronate. UDP-glucose + H2O + 2 NAD+ <=> UDP-glucuronate + 2 NADH + 2 H+ (R00286, EC 1.1.1.22). Catalysed by UDPglucose 6-dehydrogenase: KJK41_20325.
  Ethanol <=> Acetaldehyde. Ethanol + NAD+ <=> Acetaldehyde + NADH + H+ (R00754, EC 1.1.1.1). Catalysed by alcohol dehydrogenase: KJK41_12630; S-(hydroxymethyl)glutathione dehydrogenase / alcohol dehydrogenase: KJK41_03485, KJK41_04415, KJK41_10160.
  D-Fructose 1-phosphate <=> Glycerone phosphate. D-Fructose 1-phosphate <=> Glycerone phosphate + D-Glyceraldehyde (R02568, EC 4.1.2.13). Catalysed by fructose-bisphosphate aldolase, class I: KJK41_03865; fructose-bisphosphate aldolase, class II: KJK41_20935.
  beta-D-Glucose <=> D-Glucono-1,5-lactone. beta-D-Glucose + NAD+ <=> D-Glucono-1,5-lactone + NADH + H+ (R01520, EC 1.1.1.47). Catalysed by glucose 1-dehydrogenase: KJK41_14755.
  beta-D-Glucose <=> D-Glucono-1,5-lactone. beta-D-Glucose + NADP+ <=> D-Glucono-1,5-lactone + NADPH + H+ (R01521, EC 1.1.1.47). Catalysed by glucose 1-dehydrogenase: KJK41_14755.
  beta-D-Glucose <=> beta-D-Glucose 6-phosphate. ATP + beta-D-Glucose <=> ADP + beta-D-Glucose 6-phosphate (R01600, EC 2.7.1.2). Catalysed by glucokinase: KJK41_15235.
  alpha-D-Glucose <=> alpha-D-Glucose 6-phosphate. ATP + alpha-D-Glucose <=> ADP + alpha-D-Glucose 6-phosphate (R01786, EC 2.7.1.2). Catalysed by glucokinase: KJK41_15235.
  D-Glucose 1-phosphate <=> alpha-D-Glucose 6-phosphate (R00959, EC 5.4.2.2). Catalysed by phosphoglucomutase: KJK41_06765.
  Butanoyl-CoA <=> Crotonoyl-CoA. Butanoyl-CoA + FAD <=> FADH2 + Crotonoyl-CoA (R01175, EC 1.3.8.1). Catalysed by butyryl-CoA dehydrogenase: KJK41_20975.
  L-Homoserine <=> O-Phospho-L-homoserine. ATP + L-Homoserine <=> ADP + O-Phospho-L-homoserine (R01771, EC 2.7.1.39). Catalysed by homoserine kinase: KJK41_02410.
  O-Phospho-L-homoserine <=> L-Threonine. O-Phospho-L-homoserine + H2O <=> L-Threonine + Orthophosphate (R01466, EC 4.2.3.1). Catalysed by threonine synthase: KJK41_02405.
  L-Threonine <=> Glycine. L-Threonine <=> Glycine + Acetaldehyde (R00751, EC 4.1.2.48). Catalysed by threonine aldolase: ltaE (KJK41_13020).
  L-Homoserine <=> L-Aspartate 4-semialdehyde. L-Homoserine + NAD+ <=> L-Aspartate 4-semialdehyde + NADH + H+ (R01773, EC 1.1.1.3). Catalysed by homoserine dehydrogenase: KJK41_02400.
  L-Homoserine <=> L-Aspartate 4-semialdehyde. L-Homoserine + NADP+ <=> L-Aspartate 4-semialdehyde + NADPH + H+ (R01775, EC 1.1.1.3). Catalysed by homoserine dehydrogenase: KJK41_02400.
  L-Homoserine <=> O-Succinyl-L-homoserine. Succinyl-CoA + L-Homoserine <=> CoA + O-Succinyl-L-homoserine (R01777, EC 2.3.1.46). Catalysed by homoserine O-acetyltransferase/O-succinyltransferase: KJK41_19195.
  (S)-Lactaldehyde <=> (S)-Lactate. (S)-Lactaldehyde + NAD+ + H2O <=> (S)-Lactate + NADH + H+ (R01446, EC 1.2.1.22). Catalysed by lactaldehyde dehydrogenase / glycolaldehyde dehydrogenase: aldA.
  (S)-Lactate <=> Pyruvate. (S)-Lactate + NAD+ <=> Pyruvate + NADH + H+ (R00703, EC 1.1.1.27). Catalysed by L-lactate dehydrogenase: KJK41_06670.
  N-Succinyl-LL-2,6-diaminoheptanedioate <=> LL-2,6-Diaminoheptanedioate. N-Succinyl-LL-2,6-diaminoheptanedioate + H2O <=> Succinate + LL-2,6-Diaminoheptanedioate (R02734, EC 3.5.1.18). Catalysed by succinyl-diaminopimelate desuccinylase: pepV (KJK41_17200).
  LL-2,6-Diaminoheptanedioate <=> meso-2,6-Diaminoheptanedioate (R02735, EC 5.1.1.7). Catalysed by diaminopimelate epimerase: dapF (KJK41_13510).
  meso-2,6-Diaminoheptanedioate <=> L-Lysine. meso-2,6-Diaminoheptanedioate <=> L-Lysine + CO2 (R00451, EC 4.1.1.20). Catalysed by diaminopimelate decarboxylase: lysA (KJK41_03375), lysA (KJK41_14600).
  4-Hydroxy-3-methoxy-benzaldehyde <=> Vanillate. 4-Hydroxy-3-methoxy-benzaldehyde + NAD+ + H2O <=> Vanillate + NADH + H+ (R05699, EC 1.2.1.67). Catalysed by vanillin dehydrogenase: KJK41_03800.
  D-Fructose <=> D-Fructose 1-phosphate. Protein N(pi)-phospho-L-histidine + D-Fructose <=> Protein histidine + D-Fructose 1-phosphate (R03232, EC 2.7.1.202). Catalysed by fructose PTS system EIIBC or EIIC component: KJK41_17645, KJK41_20005.
  D-Allose 6-phosphate <=> D-Allulose 6-phosphate (R09030, EC 5.3.1.6). Catalysed by ribose 5-phosphate isomerase B: rpiB.
  3-Hydroxy-3-(4-methylpent-3-en-1-yl)glutaryl-CoA <=> 7-Methyl-3-oxo-6-octenoyl-CoA. 3-Hydroxy-3-(4-methylpent-3-en-1-yl)glutaryl-CoA <=> 7-Methyl-3-oxo-6-octenoyl-CoA + Acetate (R08090, EC 4.1.3.4). Catalysed by hydroxymethylglutaryl-CoA lyase: KJK41_14720.
  7-Methyl-3-oxo-6-octenoyl-CoA <=> 5-Methylhex-4-enoyl-CoA + Acetyl-CoA. 7-Methyl-3-oxo-6-octenoyl-CoA + CoA <=> 5-Methylhex-4-enoyl-CoA + Acetyl-CoA (R08091, EC 2.3.1.16). Catalysed by acetyl-CoA acyltransferase: KJK41_07900, KJK41_18290.
  (2E)-5-Methylhexa-2,4-dienoyl-CoA <=> 3-Hydroxy-5-methylhex-4-enoyl-CoA. (2E)-5-Methylhexa-2,4-dienoyl-CoA + H2O <=> 3-Hydroxy-5-methylhex-4-enoyl-CoA (R08093, EC 4.2.1.17). Catalysed by enoyl-CoA hydratase: KJK41_02240.
  5-Methyl-3-oxo-4-hexenoyl-CoA <=> 3-Methylcrotonyl-CoA. 5-Methyl-3-oxo-4-hexenoyl-CoA + CoA <=> 3-Methylcrotonyl-CoA + Acetyl-CoA (R08095, EC 2.3.1.16). Catalysed by acetyl-CoA acyltransferase: KJK41_07900, KJK41_18290.
  O-Phospho-L-serine <=> 3-Phosphonooxypyruvate. O-Phospho-L-serine + 2-Oxoglutarate <=> 3-Phosphonooxypyruvate + L-Glutamate (R04173, EC 2.6.1.52). Catalysed by phosphoserine aminotransferase: serC (KJK41_19110).
  2,3,4,5-Tetrahydrodipicolinate <=> (2S,4S)-4-Hydroxy-2,3,4,5-tetrahydrodipicolinate. 2,3,4,5-Tetrahydrodipicolinate + NAD+ + H2O <=> (2S,4S)-4-Hydroxy-2,3,4,5-tetrahydrodipicolinate + NADH + H+ (R04198, EC 1.17.1.8). Catalysed by 4-hydroxy-tetrahydrodipicolinate reductase: dapB (KJK41_14200).
  2,3,4,5-Tetrahydrodipicolinate <=> (2S,4S)-4-Hydroxy-2,3,4,5-tetrahydrodipicolinate. 2,3,4,5-Tetrahydrodipicolinate + NADP+ + H2O <=> (2S,4S)-4-Hydroxy-2,3,4,5-tetrahydrodipicolinate + NADPH + H+ (R04199, EC 1.17.1.8). Catalysed by 4-hydroxy-tetrahydrodipicolinate reductase: dapB.
  N-Succinyl-LL-2,6-diaminoheptanedioate <=> N-Succinyl-2-L-amino-6-oxoheptanedioate. N-Succinyl-LL-2,6-diaminoheptanedioate + 2-Oxoglutarate <=> N-Succinyl-2-L-amino-6-oxoheptanedioate + L-Glutamate (R04475, EC 2.6.1.17). Catalysed by acetylornithine/N-succinyldiaminopimelate aminotransferase: KJK41_01855.
  3-Sulfocatechol <=> 2-Hydroxymuconate. 3-Sulfocatechol + Oxygen + H2O <=> 2-Hydroxymuconate + Sulfite (R07795, EC 1.13.11.2). Catalysed by catechol 2,3-dioxygenase: KJK41_18475.
  Parathion <=> Paraoxon. Parathion + [Reduced NADPH---hemoprotein reductase] + Oxygen <=> Paraoxon + [Oxidized NADPH---hemoprotein reductase] + Sulfur + H2O (R05259, EC 1.14.14.1). Catalysed by cytochrome P450 / NADPH-cytochrome P450 reductase: KJK41_12690.
  Chloroacetaldehyde <=> Chloroacetic acid. Chloroacetaldehyde + NAD+ + H2O <=> Chloroacetic acid + NADH + H+ (R05286, EC 1.2.1.3). Catalysed by aldehyde dehydrogenase (NAD+): KJK41_02250, KJK41_17780.
  Chloroacetic acid <=> Glycolate. Chloroacetic acid + H2O <=> Glycolate + Hydrochloric acid (R05287, EC 3.8.1.2). Catalysed by 2-haloacid dehalogenase: KJK41_10775, KJK41_21370.
  trans-3-Chloro-2-propene-1-ol <=> trans-3-Chloroallyl aldehyde. trans-3-Chloro-2-propene-1-ol + NAD+ <=> trans-3-Chloroallyl aldehyde + NADH + H+ (R05233, EC 1.1.1.1). Catalysed by alcohol dehydrogenase: KJK41_12630; S-(hydroxymethyl)glutathione dehydrogenase / alcohol dehydrogenase: KJK41_03485, KJK41_04415, KJK41_10160.
  trans-3-Chloroallyl aldehyde <=> trans-3-Chloroacrylic acid. trans-3-Chloroallyl aldehyde + H2O <=> trans-3-Chloroacrylic acid + 2 H+ (R05237, EC 1.2.1.3). Catalysed by aldehyde dehydrogenase (NAD+): KJK41_02250, KJK41_17780.
  cis-3-Chloro-2-propene-1-ol <=> cis-3-Chloroallyl aldehyde. cis-3-Chloro-2-propene-1-ol + NAD+ <=> cis-3-Chloroallyl aldehyde + NADH + H+ (R05234, EC 1.1.1.1). Catalysed by alcohol dehydrogenase: KJK41_12630; S-(hydroxymethyl)glutathione dehydrogenase / alcohol dehydrogenase: KJK41_03485, KJK41_04415, KJK41_10160.
  cis-3-Chloroallyl aldehyde <=> cis-3-Chloroacrylic acid. cis-3-Chloroallyl aldehyde + H2O <=> cis-3-Chloroacrylic acid + 2 H+ (R05238, EC 1.2.1.3). Catalysed by aldehyde dehydrogenase (NAD+): KJK41_02250, KJK41_17780.
  3-Vinylcatechol <=> 2-Hydroxy-6-oxoocta-2,4,7-trienoate. 3-Vinylcatechol + Oxygen <=> 2-Hydroxy-6-oxoocta-2,4,7-trienoate (R05404, EC 1.13.11.2). Catalysed by catechol 2,3-dioxygenase: KJK41_18475.
  Benzoylacetyl-CoA <=> Benzoyl-CoA. Benzoylacetyl-CoA + CoA <=> Benzoyl-CoA + Acetyl-CoA (R05506, EC 2.3.1.16). Catalysed by acetyl-CoA acyltransferase: KJK41_07900, KJK41_18290.
  4-Chlorocatechol <=> 5-Chloro-2-hydroxymuconic semialdehyde. 4-Chlorocatechol + Oxygen <=> 5-Chloro-2-hydroxymuconic semialdehyde (R05406, EC 1.13.11.2). Catalysed by catechol 2,3-dioxygenase: KJK41_18475.
  1-Hydroxymethylnaphthalene <=> 1-Naphthaldehyde. 1-Hydroxymethylnaphthalene + NAD+ <=> 1-Naphthaldehyde + NADH + H+ (R06917, EC 1.1.1.1). Catalysed by alcohol dehydrogenase: KJK41_12630; S-(hydroxymethyl)glutathione dehydrogenase / alcohol dehydrogenase: KJK41_03485, KJK41_04415, KJK41_10160.
  (2-Naphthyl)methanol <=> 2-Naphthaldehyde. (2-Naphthyl)methanol + NAD+ <=> 2-Naphthaldehyde + NADH + H+ (R06927, EC 1.1.1.1). Catalysed by alcohol dehydrogenase: KJK41_12630; S-(hydroxymethyl)glutathione dehydrogenase / alcohol dehydrogenase: KJK41_03485, KJK41_04415, KJK41_10160.
  3-Hydroxy-5-oxohexanoate <=> 3-Hydroxy-5-oxohexanoyl-CoA. 3-Hydroxy-5-oxohexanoate + Acetyl-CoA <=> 3-Hydroxy-5-oxohexanoyl-CoA + Acetate (R07832, EC 2.8.3.8). Catalysed by acetate CoA/acetoacetate CoA-transferase alpha subunit: KJK41_13755; acetate CoA/acetoacetate CoA-transferase beta subunit: KJK41_13750.
  3,24-Dioxocholest-4-en-26-oyl-CoA <=> 3-Oxochol-4-en-24-oyl-CoA. 3,24-Dioxocholest-4-en-26-oyl-CoA + CoA <=> 3-Oxochol-4-en-24-oyl-CoA + Propanoyl-CoA (R13467, EC 2.3.1.16). Catalysed by acetyl-CoA acyltransferase: KJK41_07900, KJK41_18290.
  3,22-Dioxochol-4-en-24-oyl-CoA <=> 3-Oxopregnene-20-carboxyl-CoA. 3,22-Dioxochol-4-en-24-oyl-CoA + CoA <=> 3-Oxopregnene-20-carboxyl-CoA + Acetyl-CoA (R13471, EC 2.3.1.16). Catalysed by acetyl-CoA acyltransferase: KJK41_07900, KJK41_18290.
  3-[(3aS,4S,5R,7aS)-5-Hydroxy-7a-methyl-1-oxooctahydro-1H-inden-4-yl]-3-oxopropanoyl-CoA <=> (3aS,4S,5R,7aS)-5-Hydroxy-7a-methyl-1-oxooctahydro-1H-indene-4-carboxyl-CoA + Acetyl-CoA. 3-[(3aS,4S,5R,7aS)-5-Hydroxy-7a-methyl-1-oxooctahydro-1H-inden-4-yl]-3-oxopropanoyl-CoA + CoA <=> (3aS,4S,5R,7aS)-5-Hydroxy-7a-methyl-1-oxooctahydro-1H-indene-4-carboxyl-CoA + Acetyl-CoA (R13479, EC 2.3.1.16). Catalysed by acetyl-CoA acyltransferase: KJK41_07900, KJK41_18290.
  9-Carboxy-6-methyl-3,7-dioxononanoyl-CoA <=> 7-Carboxy-4-methyl-5-oxoheptanoyl-CoA. 9-Carboxy-6-methyl-3,7-dioxononanoyl-CoA + CoA <=> 7-Carboxy-4-methyl-5-oxoheptanoyl-CoA + Acetyl-CoA (R13483, EC 2.3.1.16). Catalysed by acetyl-CoA acyltransferase: KJK41_07900, KJK41_18290.

## Other genes on the map
  KJK41_04695: cupin domain-containing protein [K26933; EC 4.2.99.25]

Name of this pathway: Microbial metabolism in diverse environments - Bacillus haikouensis
KEGG pathway bhai01120

## Modules complete in this genome
  Formaldehyde assimilation, ribulose monophosphate pathway (M00345)
  Pentose phosphate pathway (Pentose phosphate cycle) (M00004)
  Pentose phosphate pathway, oxidative phase, glucose-6P => ribulose-5P (M00006)
  Pentose phosphate pathway, non-oxidative phase, fructose-6P => ribose-5P (M00007)
  Phosphate acetyltransferase-acetate kinase pathway, acetyl-CoA => acetate (M00579)

## Related pathways
  Glycolysis / Gluconeogenesis; Citrate cycle (TCA cycle); Pentose phosphate pathway; Fructose and mannose metabolism; Ascorbate and aldarate metabolism; Purine metabolism; Glycine, serine and threonine metabolism; Lysine biosynthesis; Lysine degradation; Tyrosine metabolism; Phenylalanine metabolism; Chlorocyclohexane and chlorobenzene degradation; Benzoate degradation; Inositol phosphate metabolism; Pyruvate metabolism; Xylene degradation; Chloroalkane and chloroalkene degradation; Naphthalene degradation; Aminobenzoate degradation; Glyoxylate and dicarboxylate metabolism; Styrene degradation; Methane metabolism; Vitamin B6 metabolism; Nicotinate and nicotinamide metabolism; Pinene, camphor and geraniol degradation; Nitrogen metabolism; Sulfur metabolism
